ceramide degradation by alpha-oxidation in an organism or community that the file does not name
Subsystem of MAG4 (Sahak212/metabolic_models), a genome-scale metabolic model of an organism or community that the file does not name. It holds 56 reactions and 6 genes.

reaction | equation | compartment | EC | gene rule | PMID
rxn00196_c0: 2,5-dioxopentanoate:NADP+ 5-oxidoreductase | H2O + NADP + 2,5-Dioxopentanoate <=> 2 H+ + 2-Oxoglutarate + NADPH | cytosol | 1.2.1.3, 1.1.1.70 | contig_2_268460_271009 | -
rxn00653_c0: 3-aminopropanal:NAD+ oxidoreductase | 2 H+ + NADH + beta-Alanine <=> H2O + NAD + 3-Aminopropanal | cytosol | 1.2.1.3, 1.1.1.70 | contig_2_268460_271009 | -
rxn00873_c0: Butanoate:CoA ligase (AMP-forming) | ATP + CoA + Butyrate => PPi + H+ + AMP + Butyryl-CoA | cytosol | 6.2.1.2, 6.2.1.3 | contig_1_38760_37165 or contig_2_708255_709652 or contig_2_866261_867688 or contig_3_343780_345099 or contig_4_751456_749855 | -
rxn00947_c0: Palmitate:CoA ligase (AMP-forming) | ATP + CoA + Palmitate => PPi + H+ + AMP + Palmitoyl-CoA | cytosol | 6.2.1.2, 6.2.1.3 | contig_1_38760_37165 or contig_2_708255_709652 or contig_2_866261_867688 or contig_3_343780_345099 or contig_4_751456_749855 | -
rxn01286_c0: D-Glyceraldehyde:NAD+ oxidoreductase | H2O + NAD + D-Glyceraldehyde => 2 H+ + NADH + Glycerate | cytosol | 1.2.1.3, 1.1.1.70 | contig_2_268460_271009 | -
rxn01459_c0: 4-Aminobutyraldehyde:NAD+ oxidoreductase | H2O + NADP + 4-Aminobutanal => 2 H+ + NADPH + GABA | cytosol | 1.2.1.3, 1.1.1.70 | contig_2_268460_271009 | -
rxn01851_c0: 4-aminobutanal:NAD+ 1-oxidoreductase | H2O + NAD + 4-Aminobutanal => 2 H+ + NADH + GABA | cytosol | 1.2.1.3, 1.1.1.70 | contig_2_268460_271009 | -
rxn01937_c0: Indole-3-acetaldehyde:NAD+ oxidoreductase | H2O + NAD + Indoleacetaldehyde <=> 2 H+ + NADH + Indoleacetate | cytosol | 1.2.1.3, 1.1.1.70 | contig_2_268460_271009 | -
rxn02106_c0: 2-Propyn-1-al:NAD+ oxidoreductase | H2O + NAD + 2-Propyn-1-al <=> 2 H+ + NADH + Propynoate | cytosol | 1.2.1.3, 1.1.1.70 | contig_2_268460_271009 | -
rxn02122_c0: D-Glucuronolactone:NAD+ oxidoreductase | 2 H2O + NAD + Glucurone => 3 H+ + NADH + D-Glucarate | cytosol | 1.2.1.3, 1.1.1.70 | contig_2_268460_271009 | -
rxn02350_c0: 4-Trimethylammoniobutanal:NAD+ 1-oxidoreductase | H2O + NAD + 4-Trimethylammoniobutanal <=> 2 H+ + NADH + gamma-butyrobetaine | cytosol | 1.2.1.3, 1.1.1.70 | contig_2_268460_271009 | -
rxn02364_c0: 3,4-Dihydroxyphenylacetaldehyde:NAD+ oxidoreductase | H2O + NAD + Protocatechuatealdehyde <=> 2 H+ + NADH + Homoprotocatechuate | cytosol | 1.2.1.3, 1.1.1.70 | contig_2_268460_271009 | -
rxn02729_c0: (S)-Methylmalonate semialdehyde:NAD+ oxidoreductase | H2O + NAD + 3-Oxo-2-methylpropanoate <=> 2 H+ + NADH + Methylmalonate | cytosol | 1.2.1.3, 1.1.1.70 | contig_2_268460_271009 | -
rxn02853_c0: Imidazole acetaldehyde:NAD+ oxidoreductase | H2O + NAD + Imidazole acetaldehyde <=> 2 H+ + NADH + 4-Imidazoleacetate | cytosol | 1.2.1.3, 1.1.1.70 | contig_2_268460_271009 | -
rxn03106_c0: 3alpha,7alpha-Dihydroxy-5beta-cholestan-26-al:NAD+ oxidoreductase | H2O + NAD + 3alpha,7alpha-Dihydroxy-5beta-cholestan-26-al <=> 2 H+ + NADH + 3alpha,7alpha-Dihydroxy-5beta-cholestanate | cytosol | 1.2.1.3, 1.1.1.70 | contig_2_268460_271009 | -
rxn03335_c0: 3,4-Dihydroxymandelaldehyde:NAD+ oxidoreductase | H2O + NAD + 3,4-Dihydroxymandelaldehyde <=> 2 H+ + NADH + Dihydroxymandelic acid | cytosol | 1.2.1.3, 1.1.1.70 | contig_2_268460_271009 | -
rxn03343_c0: 3-Methoxy-4-hydroxyphenylglycolaldehyde:NAD+ oxidoreductase | H2O + NAD + 3-Methoxy-4-hydroxyphenylglycolaldehyde <=> 2 H+ + NADH + Vanillylmandelic acid | cytosol | 1.2.1.3, 1.1.1.70 | contig_2_268460_271009 | -
rxn03354_c0: 5-Hydroxyindoleacetaldehyde:NAD+ oxidoreductase | H2O + NAD + 5-Hydroxyindoleacetaldehyde <=> 2 H+ + NADH + 5-Hydroxyindoleacetate | cytosol | 1.2.1.3, 1.1.1.70 | contig_2_268460_271009 | -
rxn03423_c0: N4-Acetylaminobutanal:NAD+ oxidoreductase | H2O + NAD + N4-Acetylaminobutanal <=> 2 H+ + NADH + 4-Acetamidobutanoate | cytosol | 1.2.1.3, 1.1.1.70 | contig_2_268460_271009 | -
rxn03598_c0: Chloroacetaldehyde:NAD+ oxidoreductase | H2O + NAD + 2-Chloroethanal <=> 2 H+ + NADH + Chloroacetic acid | cytosol | 1.2.1.3, 1.1.1.70 | contig_2_268460_271009 | -
rxn04234_c0: Aldehyde:NAD+ oxidoreductase | H2O + NAD + Perillaldehyde <=> 2 H+ + NADH + Perillic acid | cytosol | 1.2.1.3, 1.1.1.70 | contig_2_268460_271009 | -
rxn05247_c0: FACOAL140(ISO) | ATP + CoA + fa1 => PPi + AMP + fa1coa | cytosol | 6.2.1.2, 6.2.1.3 | contig_1_38760_37165 or contig_2_708255_709652 or contig_2_866261_867688 or contig_3_343780_345099 or contig_4_751456_749855 | -
rxn05248_c0: FACOAL150(anteiso) | ATP + CoA + fa4 => PPi + AMP + fa4coa | cytosol | 6.2.1.2, 6.2.1.3 | contig_1_38760_37165 or contig_2_708255_709652 or contig_2_866261_867688 or contig_3_343780_345099 or contig_4_751456_749855 | -
rxn05249_c0: FACOAL150(ISO) | ATP + CoA + fa3 => PPi + AMP + fa3coa | cytosol | 6.2.1.2, 6.2.1.3 | contig_1_38760_37165 or contig_2_708255_709652 or contig_2_866261_867688 or contig_3_343780_345099 or contig_4_751456_749855 | -
rxn05250_c0: FACOAL160(ISO) | ATP + CoA + fa6 => PPi + AMP + fa6coa | cytosol | 6.2.1.2, 6.2.1.3 | contig_1_38760_37165 or contig_2_708255_709652 or contig_2_866261_867688 or contig_3_343780_345099 or contig_4_751456_749855 | -
rxn05251_c0: FACOAL170(anteiso) | ATP + CoA + fa12 => PPi + AMP + fa12coa | cytosol | 6.2.1.2, 6.2.1.3 | contig_1_38760_37165 or contig_2_708255_709652 or contig_2_866261_867688 or contig_3_343780_345099 or contig_4_751456_749855 | -
rxn05252_c0: FACOAL170(ISO) | ATP + CoA + fa11 => PPi + AMP + fa11coa | cytosol | 6.2.1.2, 6.2.1.3 | contig_1_38760_37165 or contig_2_708255_709652 or contig_2_866261_867688 or contig_3_343780_345099 or contig_4_751456_749855 | -
rxn05736_c0: acyl-coenzyme A ligase | ATP + CoA + Myristic acid => PPi + H+ + AMP + Myristoyl-CoA | cytosol | 6.2.1.2, 6.2.1.3 | contig_1_38760_37165 or contig_2_708255_709652 or contig_2_866261_867688 or contig_3_343780_345099 or contig_4_751456_749855 | -
rxn08448_c0: fatty-acid-CoA ligase (decanoate transport via vectoral Co-A coupling) | ATP [cytosol] + CoA [cytosol] + H+ [extracellular space] + Decanoate [extracellular space] => PPi [cytosol] + 2 H+ [cytosol] + AMP [cytosol] + Decanoyl-CoA [cytosol] | several | 6.2.1.2, 6.2.1.3 | contig_1_38760_37165 or contig_2_708255_709652 or contig_2_866261_867688 or contig_3_343780_345099 or contig_4_751456_749855 | -
rxn08449_c0: fatty-acid-CoA ligase (dodecanoate transport via vectoral Co-A coupling) | ATP [cytosol] + CoA [cytosol] + H+ [extracellular space] + ddca [extracellular space] => PPi [cytosol] + 2 H+ [cytosol] + AMP [cytosol] + Lauroyl-CoA [cytosol] | several | 6.2.1.2, 6.2.1.3 | contig_1_38760_37165 or contig_2_708255_709652 or contig_2_866261_867688 or contig_3_343780_345099 or contig_4_751456_749855 | -
rxn08450_c0: fatty-acid-CoA ligase (tetradecanoate transport via vectoral Co-A coupling) | ATP [cytosol] + CoA [cytosol] + H+ [extracellular space] + Myristic acid [extracellular space] => PPi [cytosol] + 2 H+ [cytosol] + AMP [cytosol] + Myristoyl-CoA [cytosol] | several | 6.2.1.2, 6.2.1.3 | contig_1_38760_37165 or contig_2_708255_709652 or contig_2_866261_867688 or contig_3_343780_345099 or contig_4_751456_749855 | -
rxn08451_c0: fatty-acid-CoA ligase (tetradecenoate transport via vectoral Co-A coupling) | ATP [cytosol] + CoA [cytosol] + H+ [extracellular space] + tetradecenoate [extracellular space] => PPi [cytosol] + H+ [cytosol] + AMP [cytosol] + Tetradecenoyl-CoA [cytosol] | several | 6.2.1.2, 6.2.1.3 | contig_1_38760_37165 or contig_2_708255_709652 or contig_2_866261_867688 or contig_3_343780_345099 or contig_4_751456_749855 | -
rxn08452_c0: fatty-acid-CoA ligase (hexadecanoate transport via vectoral Co-A coupling) | ATP [cytosol] + CoA [cytosol] + H+ [extracellular space] + Palmitate [extracellular space] => PPi [cytosol] + 2 H+ [cytosol] + AMP [cytosol] + Palmitoyl-CoA [cytosol] | several | 6.2.1.2, 6.2.1.3 | contig_1_38760_37165 or contig_2_708255_709652 or contig_2_866261_867688 or contig_3_343780_345099 or contig_4_751456_749855 | -
rxn08453_c0: fatty-acid-CoA ligase (hexadecenoate transport via vectoral Co-A coupling) | ATP [cytosol] + CoA [cytosol] + H+ [extracellular space] + hexadecenoate [extracellular space] => PPi [cytosol] + H+ [cytosol] + AMP [cytosol] + Hexadecenoyl-CoA [cytosol] | several | 6.2.1.2, 6.2.1.3 | contig_1_38760_37165 or contig_2_708255_709652 or contig_2_866261_867688 or contig_3_343780_345099 or contig_4_751456_749855 | -
rxn08454_c0: fatty-acid-CoA ligase (octadecanoate transport via vectoral Co-A coupling) | ATP [cytosol] + CoA [cytosol] + H+ [extracellular space] + ocdca [extracellular space] => PPi [cytosol] + 2 H+ [cytosol] + AMP [cytosol] + strcoa [cytosol] | several | 6.2.1.2, 6.2.1.3 | contig_1_38760_37165 or contig_2_708255_709652 or contig_2_866261_867688 or contig_3_343780_345099 or contig_4_751456_749855 | -
rxn08455_c0: fatty-acid-CoA ligase (octadecenoate transport via vectoral Co-A coupling) | ATP [cytosol] + CoA [cytosol] + H+ [extracellular space] + octadecenoate [extracellular space] => PPi [cytosol] + H+ [cytosol] + AMP [cytosol] + Octadecenoyl-CoA [cytosol] | several | 6.2.1.2, 6.2.1.3 | contig_1_38760_37165 or contig_2_708255_709652 or contig_2_866261_867688 or contig_3_343780_345099 or contig_4_751456_749855 | -
rxn08456_c0: fatty-acid-CoA ligase (hexanoate transport via vectoral Co-A coupling) | ATP [cytosol] + CoA [cytosol] + H+ [extracellular space] + Hexanoate [extracellular space] => PPi [cytosol] + 2 H+ [cytosol] + AMP [cytosol] + Hexanoyl-CoA [cytosol] | several | 6.2.1.2, 6.2.1.3 | contig_1_38760_37165 or contig_2_708255_709652 or contig_2_866261_867688 or contig_3_343780_345099 or contig_4_751456_749855 | -
rxn08457_c0: fatty-acid-CoA ligase (octanoate transport via vectoral Co-A coupling) | ATP [cytosol] + CoA [cytosol] + H+ [extracellular space] + octanoate [extracellular space] => PPi [cytosol] + 2 H+ [cytosol] + AMP [cytosol] + Octanoyl-CoA [cytosol] | several | 6.2.1.2, 6.2.1.3 | contig_1_38760_37165 or contig_2_708255_709652 or contig_2_866261_867688 or contig_3_343780_345099 or contig_4_751456_749855 | -
rxn09447_c0: fatty-acid--CoA ligase (octadecynoate) | ATP + CoA + octadecynoate => PPi + AMP + Octadecynoyl-CoA | cytosol | 6.2.1.2, 6.2.1.3 | contig_1_38760_37165 or contig_2_708255_709652 or contig_2_866261_867688 or contig_3_343780_345099 or contig_4_751456_749855 | -
rxn09449_c0: acyl-coenzyme A ligase | ATP + CoA + ocdca => PPi + H+ + AMP + strcoa | cytosol | 6.2.1.2, 6.2.1.3 | contig_1_38760_37165 or contig_2_708255_709652 or contig_2_866261_867688 or contig_3_343780_345099 or contig_4_751456_749855 | -
rxn09452_c0: acyl-coenzyme A ligase | ATP + CoA + ddca => PPi + H+ + AMP + Lauroyl-CoA | cytosol | 6.2.1.2, 6.2.1.3 | contig_1_38760_37165 or contig_2_708255_709652 or contig_2_866261_867688 or contig_3_343780_345099 or contig_4_751456_749855 | -
rxn09453_c0: fatty-acid--CoA ligase (decanoate), peroxisomal | ATP + CoA + Decanoate => PPi + H+ + AMP + Decanoyl-CoA | cytosol | 6.2.1.2, 6.2.1.3 | contig_1_38760_37165 or contig_2_708255_709652 or contig_2_866261_867688 or contig_3_343780_345099 or contig_4_751456_749855 | -
rxn09975_c0: 1-octanal dehydrogenase (NAD+) | H2O + NAD + octanal <=> 2 H+ + NADH + octanoate | cytosol | 1.2.1.3, 1.1.1.70 | contig_2_268460_271009 | -
rxn09444_c0: octanoyl-CoA ligase | ATP + CoA + octanoate => PPi + H+ + AMP + Octanoyl-CoA | cytosol | 6.2.1.2, 6.2.1.3 | contig_1_38760_37165 or contig_2_708255_709652 or contig_2_866261_867688 or contig_3_343780_345099 or contig_4_751456_749855 | -
rxn19124_c0: fatty aldehyde dehydrogenase | H2O + NAD + 1-Octanal <=> 2 H+ + NADH + octanoate | cytosol | 1.2.1.3, 1.1.1.70 | contig_2_268460_271009 | -
rxn10019_c0: fatty-acid--CoA ligase (Iso-C16:1) | ATP + CoA + Fatty acid (Iso-C16:1) <=> PPi + H+ + AMP + Iso-C16:1 CoA | cytosol | 6.2.1.2, 6.2.1.3 | contig_1_38760_37165 or contig_2_708255_709652 or contig_2_866261_867688 or contig_3_343780_345099 or contig_4_751456_749855 | -
rxn10020_c0: fatty-acid--CoA ligase (anteiso-C17:1) | ATP + CoA + Fatty acid (Anteiso-C17:1) <=> PPi + H+ + AMP + Anteiso-C17:1 CoA | cytosol | 6.2.1.2, 6.2.1.3 | contig_1_38760_37165 or contig_2_708255_709652 or contig_2_866261_867688 or contig_3_343780_345099 or contig_4_751456_749855 | -
rxn10021_c0: fatty-acid--CoA ligase (Iso-C17:1) | ATP + CoA + Fatty acid (Iso-C17:1) <=> PPi + H+ + AMP + Iso-C17:1 CoA | cytosol | 6.2.1.2, 6.2.1.3 | contig_1_38760_37165 or contig_2_708255_709652 or contig_2_866261_867688 or contig_3_343780_345099 or contig_4_751456_749855 | -
rxn10404_c0: fatty-acid--CoA ligase (Iso-C14:0) | ATP + CoA + fa1 => PPi + AMP + Iso-C14:0 CoA | cytosol | 6.2.1.2, 6.2.1.3 | contig_1_38760_37165 or contig_2_708255_709652 or contig_2_866261_867688 or contig_3_343780_345099 or contig_4_751456_749855 | -
rxn10405_c0: fatty-acid--CoA ligase (anteiso-C15:0) | ATP + CoA + fa4 => PPi + AMP + Anteiso-C15:0 CoA | cytosol | 6.2.1.2, 6.2.1.3 | contig_1_38760_37165 or contig_2_708255_709652 or contig_2_866261_867688 or contig_3_343780_345099 or contig_4_751456_749855 | -
rxn10406_c0: fatty-acid--CoA ligase (Iso-C15:0) | ATP + CoA + fa3 => PPi + AMP + Iso-C15:0 CoA | cytosol | 6.2.1.2, 6.2.1.3 | contig_1_38760_37165 or contig_2_708255_709652 or contig_2_866261_867688 or contig_3_343780_345099 or contig_4_751456_749855 | -
rxn10407_c0: fatty-acid--CoA ligase (Iso-C16:0) | ATP + CoA + fa6 => PPi + AMP + Iso-C16:0 CoA | cytosol | 6.2.1.2, 6.2.1.3 | contig_1_38760_37165 or contig_2_708255_709652 or contig_2_866261_867688 or contig_3_343780_345099 or contig_4_751456_749855 | -
rxn10409_c0: fatty-acid--CoA ligase (Iso-C17:0) | ATP + CoA + fa11 => PPi + AMP + Iso-C17:0 CoA | cytosol | 6.2.1.2, 6.2.1.3 | contig_1_38760_37165 or contig_2_708255_709652 or contig_2_866261_867688 or contig_3_343780_345099 or contig_4_751456_749855 | -
rxn12282_c0: acyl coa transferase (c18:1(c9)) | ATP + CoA + Oleate => PPi + H+ + AMP + cis-octadec-9-enoyl-coa | cytosol | 6.2.1.2, 6.2.1.3 | contig_1_38760_37165 or contig_2_708255_709652 or contig_2_866261_867688 or contig_3_343780_345099 or contig_4_751456_749855 | -
rxn33160_c0: 3-Butyn-1-al:NAD+ oxidoreductase | H2O + NAD + 3-Butyn-1-al <=> 2 H+ + NADH + 3-Butynoate | cytosol | 1.2.1.3, 1.1.1.70 | contig_2_268460_271009 | -
rxn38862_c0: ALDEHYDE DEHYDROGENASE | H2O + NAD + 2-Oxopropanal => 2 H+ + Pyruvate + NADH | cytosol | 1.2.1.3, 1.1.1.70 | contig_2_268460_271009 | -

Genes: contig_2_268460_271009, contig_1_38760_37165, contig_2_708255_709652, contig_2_866261_867688, contig_3_343780_345099, contig_4_751456_749855